Glutathione metabolism in Salmonella enterica subsp enterica serovar Hartford str 2012K 0272
Subsystem of AGORA2 Salmonella enterica subsp enterica serovar Hartford str 2012K 0272, a genome-scale metabolic model of Salmonella enterica subsp enterica serovar Hartford str 2012K 0272, version 2.01. It holds 13 reactions and 23 genes.

- L-cysteinylglycine + H2O → L-cysteine + Glycine in the cytosol. Alanyl Aminopeptidase (Cys-Gly) (EC 3.4.11.1, 3.4.11.2, 3.4.11.23, 3.4.13.-, 3.4.13.18), encoded by (WP_001018214.1 or L092_RS0116285) or L092_RS0104265 or L092_RS0115495 or L092_RS0113725 or (L092_RS0118015 or WP_000133541.1) or L092_RS0104095.
- ATP + L-cysteine + L-glutamate → ADP + gamma-L-Glutamyl-L-cysteine + H+ + phosphate in the cytosol. Gamma-Glutamylcysteine Synthetase (EC 6.3.2.2), encoded by WP_001196908.1 or WP_000611820.1 or L092_RS0103165.
- ATP + gamma-L-Glutamyl-L-cysteine + Glycine → ADP + Reduced glutathione + H+ + phosphate in the cytosol. Glutathione Synthetase (EC 6.3.2.3), encoded by L092_RS0118455 or WP_000593248.1.
- 15(S)-HPETE(1-) + 2 Reduced glutathione ⇌ Oxidized glutathione + H2O + (15S)-15-Hydroxy-5,8,11-cis-13-trans-eicosatetraenoate in the cytosol. Glutathione: 15-HPETE oxidoreductase, encoded by L092_RS0110345 or WP_001181565.1.
- 2 Reduced glutathione + NADP+ ⇌ Oxidized glutathione + H+ + NADPH in the cytosol. glutathione disulfide reductase (EC 1.8.1.7), encoded by L092_RS0121595.
- 2 Reduced glutathione + Hydrogen peroxide → Oxidized glutathione + 2 H2O in the cytosol. Glutathione Peroxidase (EC 1.11.1.9), encoded by (WP_001181565.1 or L092_RS0110345) or (L092_RS0110345 or WP_001181565.1).
- (gamma-Glutamylcysteine)n-glycine + Reduced glutathione ⇌ [Glu(-Cys)]n+1-Gly + Glycine in the cytosol. Glutathione:poly(4-glutamyl-cysteinyl)glycine 4-glutamylcysteinyltransferase, encoded by WP_000805112.1.
- gamma-L-Glutamyl-L-cysteine → 5-oxoprolinate + L-cysteine in the cytosol. (5-L-Glutamyl)-L-Amino-Acid 5-Glutamyltransferase (Cyclizing) (EC 2.3.2.4), encoded by WP_001219167.1.
- 5-oxoprolinate + ATP + 2 H2O → ADP + L-glutamate + H+ + phosphate in the cytosol. 5-Oxoproline Amidohydrolase (ATP-Hydrolysing) (Ir) (EC 3.5.2.9), encoded by WP_000105550.1 or L092_RS0118370.
- L-3-Cyanoalanine + L-glutamate + H+ ⇌ gamma-Glutamyl-beta-cyanoalanine + H2O in the cytosol. (5-Glutamyl)-peptide:amino-acid 5-glutamyltransferase (EC 2.3.2.2), encoded by L092_RS0121825.
- L-3-Cyanoalanine + L-glutamate + 2 H+ → gamma-Glutamyl-3-aminopropiononitrile + CO2 + H2O in the cytosol. (5-Glutamyl)-peptide:amino-acid 5-glutamyltransferase (EC 2.3.2.2), encoded by L092_RS0121825.
- L-cysteinylglycine + L-glutamate → Reduced glutathione + H2O in the cytosol. Gamma-glutamyltransferase (EC 2.3.2.2), encoded by L092_RS0121825.
- N1,N8-Bis(glutathionyl)spermidine + Hydroperoxide ⇌ H2O + ROH + Trypanothione disulfide in the cytosol. trypanothione:hydroperoxide oxidoreductase, encoded by WP_001068686.1 or WP_000152297.1.

Genes: L092_RS0121825, WP_001018214.1, L092_RS0116285, L092_RS0104265, L092_RS0115495, L092_RS0113725, L092_RS0118015, WP_000133541.1, L092_RS0104095, WP_001196908.1, WP_000611820.1, L092_RS0103165, L092_RS0110345, WP_001181565.1, L092_RS0121595, L092_RS0118455, WP_000593248.1, WP_000105550.1, L092_RS0118370, WP_000805112.1, WP_001068686.1, WP_000152297.1, WP_001219167.1